One subsystem of Shewanella_baltica_S5_bc05__testmultiplegenomes_RAST_fbamodel_SEED_model (TheMEMOLab/SalmonMicrobialGenomeAtlas_SMGA), a genome-scale metabolic model of Shewanella baltica: 17 reactions and 18 genes.
The model file names no subsystems; reactions are grouped by the subsystem or pathway that their identifiers have in BiGG, VMH, KEGG or MetaCyc, so a group may be only a fragment of its pathway.

1. phosphoenolpyruvate D arabinose 5 phosphate C 1 carboxyvinyltransferase phosphate hydrolysing 2 carboxy 2 oxoethyl forming, EC 2.5.1.55, 4.1.2.16
   H2O + Phosphoenolpyruvate + D-Arabinose5-phosphate => Phosphate + 3-Deoxy-D-manno-octulosonate8-phosphate  (cytosol_0)
   Genes: Shewanella_baltica_S5_bc05__testmultiplegenomes.RAST.CDS.763

2. 3-Deoxy-D-manno-octulosonate-8-phosphate 8-phosphohydrolase, EC 3.1.3.45
   H2O + 3-Deoxy-D-manno-octulosonate8-phosphate => Phosphate + KDO  (cytosol_0)
   Genes: Shewanella_baltica_S5_bc05__testmultiplegenomes.RAST.CDS.3842

3. CTP:3-deoxy-D-manno-octulosonate cytidylyltransferase, EC 2.7.7.38
   CTP + KDO => PPi + H+ + CMP-KDO  (cytosol_0)
   Genes: Shewanella_baltica_S5_bc05__testmultiplegenomes.RAST.CDS.2450

4. CMP 3 deoxy D manno oct 2 ulosonate KDO lipid IVA 3 deoxy D manno oct 2 ulosonate transferase, EC 2.4.99.13
   CMP-KDO + KDO-lipid IV(A) <=> CMP + H+ + kdo2-lipid iva  (cytosol_0)
   Genes: Shewanella_baltica_S5_bc05__testmultiplegenomes.RAST.CDS.4668

5. Endotoxin Synthesis (lauroyl transferase), EC 2.3.1.-, 2.3.1.241
   kdo2-lipid iva + Dodecanoyl-ACP => Lauroyl-KDO2-lipid IV(A) + ACP  (cytosol_0)
   Genes: Shewanella_baltica_S5_bc05__testmultiplegenomes.RAST.CDS.3596

6. Endotoxin Synthesis (myristoyl transferase), EC 2.3.1.-
   Lauroyl-KDO2-lipid IV(A) + Myristoyl-ACP => kdo2-lipid a + ACP  (cytosol_0)
   Genes: Shewanella_baltica_S5_bc05__testmultiplegenomes.RAST.CDS.1980

7. CMP 3 deoxy D manno oct 2 ulosonate lipid IVA 3 deoxy D manno oct 2 ulosonate transferase, EC 2.4.99.12
   CMP-KDO + Lipid IV(A) <=> CMP + H+ + KDO-lipid IV(A)  (cytosol_0)
   Genes: Shewanella_baltica_S5_bc05__testmultiplegenomes.RAST.CDS.4668

8. ATP KDO lipid IVA 3 deoxy alpha D manno oct 2 ulopyranose 4 phosphotransferase, EC 2.7.1.166
   ATP + KDO-lipid IV(A) => ADP + H+ + 4-O-Phospho-alpha-Kdo-(2->6)-lipid IVA  (cytosol_0)
   Genes: Shewanella_baltica_S5_bc05__testmultiplegenomes.RAST.CDS.4667

9. ATP D glycero beta D manno heptose 7 phosphate 1 phosphotransferase, EC 2.7.1.167
   ATP + D-Glycero-D-manno-heptose7-phosphate => ADP + H+ + D-Glycero-D-manno-heptose1-7-bisphosphate  (cytosol_0)
   Genes: Shewanella_baltica_S5_bc05__testmultiplegenomes.RAST.CDS.3595 or Shewanella_baltica_S5_bc05__testmultiplegenomes.RAST.CDS.3595

10. D glycero beta D manno heptose 1 7 bisphosphate 7 phosphohydrolase, EC 3.1.3.82
   H2O + D-Glycero-D-manno-heptose1-7-bisphosphate => Phosphate + D-Glycero-D-manno-heptose1-phosphate  (cytosol_0)
   Genes: Shewanella_baltica_S5_bc05__testmultiplegenomes.RAST.CDS.2736

11. ATP D glycero beta D manno heptose 1 phosphate adenylyltransferase, EC 2.7.7.70
   ATP + D-Glycero-D-manno-heptose1-phosphate => PPi + ADP-D-glycero-D-manno-heptose  (cytosol_0)
   Genes: Shewanella_baltica_S5_bc05__testmultiplegenomes.RAST.CDS.3595 or Shewanella_baltica_S5_bc05__testmultiplegenomes.RAST.CDS.3595

12. 3 Hydroxytetradecanoly acyl carrier protein UDP N acetyl glucosamine 3 O 3 hydroxytetradecanoyltransferase, EC 2.3.1.129
   UDP-N-acetylglucosamine + H+ + HMA => UDP-3-O-(beta-hydroxymyristoyl)-N-acetylglucosamine + ACP  (cytosol_0)
   Genes: Shewanella_baltica_S5_bc05__testmultiplegenomes.RAST.CDS.1482 or (Shewanella_baltica_S5_bc05__testmultiplegenomes.RAST.CDS.1816 or Shewanella_baltica_S5_bc05__testmultiplegenomes.RAST.CDS.4296 or Shewanella_baltica_S5_bc05__testmultiplegenomes.RAST.CDS.4295)

13. UDP 3 O 3R 3 hydroxymyristoyl N acetylglucosamine amidohydrolase, EC 3.5.1.108
   H2O + UDP-3-O-(beta-hydroxymyristoyl)-N-acetylglucosamine <=> Acetate + UDP-3-O-(beta-hydroxymyristoyl)-D-glucosamine  (cytosol_0)
   Genes: Shewanella_baltica_S5_bc05__testmultiplegenomes.RAST.CDS.4204

14. 3R 3 hydroxymyristoyl acyl carrier protein UDP 3 O 3R 3 hydroxymyristoyl alpha D glucosamine N acetyltransferase, EC 2.3.1.191
   UDP-3-O-(beta-hydroxymyristoyl)-D-glucosamine + HMA => UDP-2,3-bis(3-hydroxytetradecanoyl)glucosamine + ACP  (cytosol_0)
   Genes: Shewanella_baltica_S5_bc05__testmultiplegenomes.RAST.CDS.1480

15. UDP 2 3 bis3 hydroxytetradecanoylglucosamine 2 3 bis 3 hydroxytetradecanoyl alpha D glucosaminyl 1 phosphate 2 3 bis3 hydroxytetradecanoyl glucosaminyltransferase, EC 2.4.1.182
   UDP-2,3-bis(3-hydroxytetradecanoyl)glucosamine + Lipid X <=> UDP + Lipid A disaccharide  (cytosol_0)
   Genes: Shewanella_baltica_S5_bc05__testmultiplegenomes.RAST.CDS.1483

16. ATP 2 3 2 3 tetrakis3 hydroxytetradecanoyl D glucosaminyl beta D 1 6 glucosaminyl alpha phosphate 4 O phosphotransferase, EC 2.7.1.130
   ATP + Lipid A disaccharide => ADP + H+ + Lipid IV(A)  (cytosol_0)
   Genes: Shewanella_baltica_S5_bc05__testmultiplegenomes.RAST.CDS.1714

17. UDP 2 3 bis3R 3 hydroxymyristoyl alpha D glucosamine 2 3 bis3R 3 hydroxymyristoyl beta D glucosaminyl 1 phosphate phosphohydrolase, EC 3.6.1.54
   H2O + UDP-2,3-bis(3-hydroxytetradecanoyl)glucosamine => 2 H+ + UMP + Lipid X  (cytosol_0)
   Genes: Shewanella_baltica_S5_bc05__testmultiplegenomes.RAST.CDS.1628

Genes: Shewanella_baltica_S5_bc05__testmultiplegenomes.RAST.CDS.1714, Shewanella_baltica_S5_bc05__testmultiplegenomes.RAST.CDS.763, Shewanella_baltica_S5_bc05__testmultiplegenomes.RAST.CDS.3595, Shewanella_baltica_S5_bc05__testmultiplegenomes.RAST.CDS.3842, Shewanella_baltica_S5_bc05__testmultiplegenomes.RAST.CDS.2736, Shewanella_baltica_S5_bc05__testmultiplegenomes.RAST.CDS.1483, Shewanella_baltica_S5_bc05__testmultiplegenomes.RAST.CDS.1980, Shewanella_baltica_S5_bc05__testmultiplegenomes.RAST.CDS.1480, Shewanella_baltica_S5_bc05__testmultiplegenomes.RAST.CDS.4204, Shewanella_baltica_S5_bc05__testmultiplegenomes.RAST.CDS.2450, Shewanella_baltica_S5_bc05__testmultiplegenomes.RAST.CDS.3596, Shewanella_baltica_S5_bc05__testmultiplegenomes.RAST.CDS.4668, Shewanella_baltica_S5_bc05__testmultiplegenomes.RAST.CDS.1482, Shewanella_baltica_S5_bc05__testmultiplegenomes.RAST.CDS.1816, Shewanella_baltica_S5_bc05__testmultiplegenomes.RAST.CDS.4296, Shewanella_baltica_S5_bc05__testmultiplegenomes.RAST.CDS.4295, Shewanella_baltica_S5_bc05__testmultiplegenomes.RAST.CDS.1628, Shewanella_baltica_S5_bc05__testmultiplegenomes.RAST.CDS.4667

Subsystem: Lipopolysaccharide biosynthesis